# De Novo Triacylglycerol Biosynthesis TG(14:1(9Z)/16:1(9Z)/22:1(13Z)) (SMP0064435, PW065445)

Organism: Mus musculus
Category: Metabolic

## Description
A triglyceride (TG, triacylglycerol, TAG, or triacylglyceride) is an ester derived from glycerol and three fatty acids. Triglycerides are the main constituents of body fat in humans and other animals, as well as vegetable fat. They are also present in the blood to enable the bidirectional transference of adipose fat and blood glucose from the liver, and are a major component of human skin oils (Wikipedia). De novo biosynthesis of triglycerides is also known as the phosphatidic acid pathway, and it is mainly associated with the liver and adipose tissue. All membrane-localized enzymes are coloured dark green in the image. First, dihydroxyacetone phosphate (or glycerone phosphate) from glycolysis is used by the cytosolic enzyme glycerol-3-phosphate dehydrogenase [NAD(+)] to synthesize sn-glycerol 3-phosphate. Second, the mitochondrial outer membrane enzyme glycerol-3-phosphate acyltransferase esterifies an acyl-group to the sn-1 position of sn-glycerol 3-phosphate to form 1-acyl-sn-glycerol 3-phosphate (lysophosphatidic acid or LPA). The next three steps are localized to the endoplasmic reticulum membrane. The enzyme 1-acyl-sn-glycerol-3-phosphate acyltransferase converts LPA into phosphatidic acid (1,2-diacyl-sn-glycerol 3-phosphate) by esterifying an acyl-group to the sn-2 position of the glycerol backbone. Next, magnesium-dependent phosphatidate phosphatase catalyzes the conversion of phosphatidic acid into diacylglycerol. Last, the enzyme diacylglycerol O-acyltransferase synthesizes triacylglycerol from diacylglycerol and a fatty acyl-CoA.

## Steps
1. NADH + Dihydroxyacetone phosphate + Hydrogen Ion => NAD + Glycerol 3-phosphate; catalysed by Glycerol-3-phosphate dehydrogenase [NAD(+)], cytoplasmic (Gpd1)
2. Myristoleoyl-CoA + Glycerol 3-phosphate => Coenzyme A + LPA(14:1(9Z)/0:0); catalysed by Glycerol-3-phosphate acyltransferase 1, mitochondrial (Gpam)
3. Transport: LPA(14:1(9Z)/0:0) [Mitochondrial Outer Membrane] => LPA(14:1(9Z)/0:0) [Endoplasmic Reticulum Membrane]
4. LPA(14:1(9Z)/0:0) + Palmitoleyl-CoA => Coenzyme A + PA(14:1(9Z)/16:1(9Z)); catalysed by 1-acyl-sn-glycerol-3-phosphate acyltransferase beta (Agpat2)
5. PA(14:1(9Z)/16:1(9Z)) + Water => Phosphate + DG(14:1(9Z)/16:1(9Z)/0:0); catalysed by Phosphatidate phosphatase LPIN1 (Lpin1)
6. DG(14:1(9Z)/16:1(9Z)/0:0) + Erucoyl-CoA => Coenzyme A + TG(14:1(9Z)/16:1(9Z)/22:1(13Z)); catalysed by Diacylglycerol O-acyltransferase 1 (Dgat1)

## Linked pathways
Glycolysis via Dihydroxyacetone phosphate

## Proteins
Diacylglycerol O-acyltransferase 1 (Dgat1, Q9Z2A7); Glycerol-3-phosphate acyltransferase 1, mitochondrial (Gpam, Q61586); Phosphatidate phosphatase LPIN1 (Lpin1, Q91ZP3); 1-acyl-sn-glycerol-3-phosphate acyltransferase beta (Agpat2, Q8K3K7); Glycerol-3-phosphate dehydrogenase [NAD(+)], cytoplasmic (Gpd1, P13707)

## Metabolites
Coenzyme A; DG(14:1(9Z)/16:1(9Z)/0:0); Dihydroxyacetone phosphate; Erucoyl-CoA; Glycerol 3-phosphate; Hydrogen Ion; LPA(14:1(9Z)/0:0); Myristoleoyl-CoA; NAD; NADH; PA(14:1(9Z)/16:1(9Z)); Palmitoleyl-CoA; Phosphate; TG(14:1(9Z)/16:1(9Z)/22:1(13Z)); Water